Cardiolipin Biosynthesis CL(i-13:0/22:0/i-22:0/a-25:0) (SMP0253365)

Organism: Homo sapiens
Category: Metabolite Pathway / Metabolic

Summary
Cardiolipin (CL) is an important component of the inner mitochondrial membrane where it constitutes about 20% of the total lipid composition. It is essential for the optimal function of numerous enzymes that are involved in mitochondrial energy metabolism (Wikipedia). Cardiolipin biosynthesis occurs mainly in the mitochondria, but there also exists an alternative synthesis route for CDP-diacylglycerol that takes place in the endoplasmic reticulum. This second route may supplement this pathway. All membrane-localized enzymes are coloured dark green in the image. First, dihydroxyacetone phosphate (or glycerone phosphate) from glycolysis is used by the cytosolic enzyme glycerol-3-phosphate dehydrogenase [NAD(+)] to synthesize sn-glycerol 3-phosphate. Second, the mitochondrial outer membrane enzyme glycerol-3-phosphate acyltransferase esterifies an acyl-group to the sn-1 position of sn-glycerol 3-phosphate to form 1-acyl-sn-glycerol 3-phosphate (lysophosphatidic acid or LPA). Third, the enzyme 1-acyl-sn-glycerol-3-phosphate acyltransferase converts LPA into phosphatidic acid (PA or 1,2-diacyl-sn-glycerol 3-phosphate) by esterifying an acyl-group to the sn-2 position of the glycerol backbone. PA is then transferred to the inner mitochondrial membrane to continue cardiolipin synthesis. Fourth, magnesium-dependent phosphatidate cytidylyltransferase catalyzes the conversion of PA into CDP-diacylglycerol. Fifth, CDP-diacylglycerol--glycerol-3-phosphate 3-phosphatidyltransferase synthesizes phosphatidylglycerophosphate (PGP). Sixth, phosphatidylglycerophosphatase and protein-tyrosine phosphatase dephosphorylates PGP to form phosphatidylglycerol (PG). Last, cardiolipin synthase catalyzes the synthesis of cardiolipin by transferring a phosphatidyl group from a second CDP-diacylglycerol to PG. It requires a divalent metal cation cofactor.

References
PMID 16678169, PMID 21173190, PMID 22409430, PMID 18238778, PMID 16460752, PMID 24549054, PMID 7772607, PMID 14702039, PMID 17974005